MetaCyc:NAD salvage pathway V (PNC V cycle) in an organism or community that the file does not name
Subsystem of Model Exported from COBRA Toolbox (emilpaulitz/PCM), a genome-scale metabolic model of an organism or community that the file does not name. It holds 4 reactions.

reaction | equation | compartment | EC | gene rule | PMID
deamido-NAD+:L-glutamine amido-ligase (AMP-forming) | H2O, water + Adenosine 5-triphosphate + Glutamine + Deamino-NAD+ + 0.446876 prot_standard => Adenosine 5-monophosphate + Diphosphate, Pyrophosphate + Glutamate + H+, proton + NAD+ | chloroplast | 6.3.5.1 | - | -
nicotinamide amidohydrolase | H2O, water + H+, proton + Nicotinamide + 0.446876 prot_standard => Nicotinate + Ammonia | chloroplast | 3.5.1.19 | - | -
5-phospho-alpha-D-ribose 1-diphosphate:nicotinate ligase (ADP, diphosphate-forming) | H2O, water + Adenosine 5-triphosphate + Nicotinate + 5-Phosphoribosyl 1-pyrophosphate + 0.446876 prot_standard => Adenosine 5-diphosphate + Orthophosphate + Diphosphate, Pyrophosphate + H+, proton + Nicotinic acid ribonucleotide | chloroplast | 6.3.4.21 | - | -
ATP:nicotinamide-nucleotide adenylyltransferase | Adenosine 5-triphosphate + H+, proton + Nicotinic acid ribonucleotide + 0.446876 prot_standard => Diphosphate, Pyrophosphate + Deamino-NAD+ | chloroplast | 2.7.7.1, 2.7.7.18 | - | -